Cardiolipin Biosynthesis CL(12:0/i-16:0/18:0/22:0) (SMP0268567)

Organism: Mus musculus
Category: Metabolite Pathway / Metabolic

Description
Cardiolipin (CL) is an important component of the inner mitochondrial membrane where it constitutes about 20% of the total lipid composition. It is essential for the optimal function of numerous enzymes that are involved in mitochondrial energy metabolism (Wikipedia). Cardiolipin biosynthesis occurs mainly in the mitochondria, but there also exists an alternative synthesis route for CDP-diacylglycerol that takes place in the endoplasmic reticulum. This second route may supplement this pathway. All membrane-localized enzymes are coloured dark green in the image. First, dihydroxyacetone phosphate (or glycerone phosphate) from glycolysis is used by the cytosolic enzyme glycerol-3-phosphate dehydrogenase [NAD(+)] to synthesize sn-glycerol 3-phosphate. Second, the mitochondrial outer membrane enzyme glycerol-3-phosphate acyltransferase esterifies an acyl-group to the sn-1 position of sn-glycerol 3-phosphate to form 1-acyl-sn-glycerol 3-phosphate (lysophosphatidic acid or LPA). Third, the enzyme 1-acyl-sn-glycerol-3-phosphate acyltransferase converts LPA into phosphatidic acid (PA or 1,2-diacyl-sn-glycerol 3-phosphate) by esterifying an acyl-group to the sn-2 position of the glycerol backbone. PA is then transferred to the inner mitochondrial membrane to continue cardiolipin synthesis. Fourth, magnesium-dependent phosphatidate cytidylyltransferase catalyzes the conversion of PA into CDP-diacylglycerol. Fifth, CDP-diacylglycerol--glycerol-3-phosphate 3-phosphatidyltransferase synthesizes phosphatidylglycerophosphate (PGP). Sixth, phosphatidylglycerophosphatase and protein-tyrosine phosphatase dephosphorylates PGP to form phosphatidylglycerol (PG). Last, cardiolipin synthase catalyzes the synthesis of cardiolipin by transferring a phosphatidyl group from a second CDP-diacylglycerol to PG. It requires a divalent metal cation cofactor.

Proteins
Glycerol-3-phosphate dehydrogenase [NAD(+)], cytoplasmic (Gpd1, P13707); Glycerol-3-phosphate dehydrogenase [NAD(+)], cytoplasmic (Gpd1, Q5DTS5); 1-Acyl-sn-glycerol-3-phosphate acyltransferase epsilon (Agpat5, Q9D1E8); 1-acyl-sn-glycerol-3-phosphate acyltransferase epsilon (Agpat5, Q8CGN6); Phosphatidate cytidylyltransferase 2 (Cds2, Q99L43); Phosphatidate cytidylyltransferase 2 (Cds2, Q6NSU1); CDP-diacylglycerol--glycerol-3-phosphate 3-phosphatidyltransferase, mitochondrial (Pgs1, Q8BHF7); CDP-diacylglycerol--glycerol-3-phosphate 3-phosphatidyltransferase, mitochondrial (Pgs1, Q8R4R7); Phosphatidylglycerophosphatase and protein-tyrosine phosphatase 1 (Ptpmt1, Q66GT5); Phosphatidylglycerophosphatase and protein-tyrosine phosphatase 1 (Ptpmt1, Q9D622); Glycerol-3-phosphate acyltransferase; Cardiolipin synthase

Genes in the diagram
Gpam, Crls1

Metabolites
CDP-DG(18:0/22:0); Coenzyme A; Cytidine monophosphate; Cytidine triphosphate; Dihydroxyacetone phosphate; Glycerol 3-phosphate; Hydrogen Ion; Isohexadecanoyl-CoA; Lauroyl-CoA; LysoPA(12:0/0:0); NAD; NADH; PG(16:0/16:0); Phosphate; Pyrophosphate; Water

Reactions among these elements
1. Dihydroxyacetone phosphate + NADH => Glycerol 3-phosphate + NAD; enzyme: Glycerol-3-phosphate dehydrogenase [NAD(+)], cytoplasmic (Gpd1)
2. Lauroyl-CoA + Glycerol 3-phosphate => Coenzyme A + LysoPA(12:0/0:0); enzyme: Glycerol-3-phosphate acyltransferase (Gpam), glycerol-3-phosphate acyltransferase

References
PMID 3027100, PMID 3755721, PMID 3015943, PMID 1721057, PMID 16682971, PMID 16141072